output (mishakula-group/BioEMMA_article): autoinducer AI-2 biosynthesis II (Vibrio)
Organism: an organism or community that the file does not name
6 reactions and 2 genes.

1. S-Adenosyl-L-homocysteine homocysteinylribohydrolase (rxn00143_c0), EC 3.2.2.9
   H2O + S-Adenosyl-homocysteine <=> Adenine + S-Ribosylhomocysteine  (cytosol)
   Genes: GJPNBCKF_01654

2. Methylthioadenosine methylthioribohydrolase (rxn01021_c0), EC 3.2.2.9, 3.2.2.16
   H2O + 5-Methylthioadenosine <=> Adenine + 5-Methylthio-D-ribose  (cytosol)
   Genes: GJPNBCKF_01654

3. 5'-deoxyadenosine nuclosidase (rxn08013_c0), EC 3.2.2.9
   H2O + 5'-Deoxyadenosine <=> Adenine + 5'-deoxyribose  (cytosol)
   Genes: GJPNBCKF_01654

4. 5'-deoxyadenosine nuclosidase (rxn13649_c0), EC 3.2.2.9
   H2O + 5'-Deoxyadenosine <=> Adenine + 5-Deoxy-D-ribose  (cytosol)
   Genes: GJPNBCKF_01654

5. S-(5-deoxy-D-ribos-5-yl)-L-homocysteine homocysteine-lyase (rxn00955_c0), EC 4.4.1.21, 3.13.1.2
   H2O + S-Ribosylhomocysteine <=> Homocysteine + D-Ribose  (cytosol)
   Genes: GJPNBCKF_00741

6. S-ribosylhomocysteine lyase (rxn05958_c0), EC 4.4.1.21, 3.13.1.2
   S-Ribosylhomocysteine <=> Homocysteine + 4-5-dihydroxy-2-3-pentanedione  (cytosol)
   Genes: GJPNBCKF_00741

Genes: GJPNBCKF_01654, GJPNBCKF_00741